Metabolic pathways - Paenibacillus barcinonensis (part 8 of 8)
KEGG pathway pbac01100
Organism: Paenibacillus barcinonensis (Prokaryotes > Bacteria > Bacilli > Paenibacillus)
Derived from the reference map by orthology, which does not show that the pathway is active here.

[Further reactions]
* Ethanol <=> Acetaldehyde. Ethanol + NAD+ <=> Acetaldehyde + NADH + H+ (R00754, EC 1.1.1.1). Catalysed by acetaldehyde dehydrogenase / alcohol dehydrogenase: adhE; alcohol dehydrogenase, propanol-preferring: adhP.
* D-Sorbitol <=> D-Fructose. D-Sorbitol + NAD+ <=> D-Fructose + NADH + H+ (R00875, EC 1.1.1.14). Catalysed by L-iditol 2-dehydrogenase: HUB98_02745.
* D-Ribose <=> D-Ribose 5-phosphate. ATP + D-Ribose <=> ADP + D-Ribose 5-phosphate (R01051, EC 2.7.1.15). Catalysed by ribokinase: rbsK (HUB98_01305).
* ADP-ribose <=> D-Ribose 5-phosphate. ADP-ribose + H2O <=> AMP + D-Ribose 5-phosphate (R01054, EC 3.6.1.13, 3.6.1.-). Catalysed by ADP-ribose diphosphatase: HUB98_06675.
* Butanal <=> Butanoyl-CoA. Butanal + CoA + NAD+ <=> Butanoyl-CoA + NADH + H+ (R01172, EC 1.2.1.10). Catalysed by acetaldehyde dehydrogenase / alcohol dehydrogenase: adhE.
* O-Acetyl-L-homoserine <=> L-Homocysteine. O-Acetyl-L-homoserine + Hydrogen sulfide <=> L-Homocysteine + Acetate (R01287, EC 2.5.1.49). Catalysed by O-acetylhomoserine (thiol)-lyase: HUB98_12845.
* 2-Oxosuccinamate <=> Oxaloacetate. 2-Oxosuccinamate + H2O <=> Oxaloacetate + Ammonia (R00348, EC 3.5.1.3). Catalysed by omega-amidase: HUB98_04690.
* 1,4-beta-D-Xylan <=> D-Xylose. D-Xylose + 1,4-beta-D-Xylan <=> 1,4-beta-D-Xylan + H2O (R01433, EC 3.2.1.37). Catalysed by xylan 1,4-beta-xylosidase: HUB98_02120, HUB98_21360; xylan 1,4-beta-xylosidase: HUB98_02755.
* D-Xylose <=> D-Xylonolactone. D-Xylose + NAD+ <=> D-Xylonolactone + NADH + H+ (R01429, EC 1.1.1.121, 1.1.1.175). Catalysed by D-xylose 1-dehydrogenase (NADP+, D-xylono-1,5-lactone-forming): HUB98_13150, HUB98_28585.
* D-Xylonate <=> 2-Dehydro-3-deoxy-D-xylonate. D-Xylonate <=> 2-Dehydro-3-deoxy-D-xylonate + H2O (R02429, EC 4.2.1.82). Catalysed by xylonate dehydratase: HUB98_02115.
* 2-Dehydro-3-deoxy-D-xylonate <=> 2,5-Dioxopentanoate. 2-Dehydro-3-deoxy-D-xylonate <=> 2,5-Dioxopentanoate + H2O (R09186, EC 4.2.1.141). Catalysed by 2-dehydro-3-deoxy-D-arabinonate dehydratase: HUB98_02105.
* D-Xylose <=> D-Xylonolactone. D-Xylose + NADP+ <=> D-Xylonolactone + NADPH + H+ (R01430, EC 1.1.1.179). Catalysed by D-xylose 1-dehydrogenase (NADP+, D-xylono-1,5-lactone-forming): HUB98_13150, HUB98_28585.
* D-Xylose <=> D-Xylulose (R01432, EC 5.3.1.5). Catalysed by xylose isomerase: xylA.
* Cob(I)alamin <=> Cobamide coenzyme. ATP + Cob(I)alamin <=> Triphosphate + Cobamide coenzyme (R01492, EC 2.5.1.17). Catalysed by cob(I)alamin adenosyltransferase: HUB98_25355.
* Deoxycytidine <=> dCMP. dCMP + H2O <=> Deoxycytidine + Orthophosphate (R01664, EC 3.1.3.5, 3.1.3.-). Catalysed by 5'-nucleotidase: HUB98_16675, HUB98_25790; pyrimidine 5'-nucleotidase: HUB98_23655; 5'-nucleotidase / UDP-sugar diphosphatase: HUB98_22870.
* Deoxycytidine <=> dCMP. ATP + Deoxycytidine <=> ADP + dCMP (R01666, EC 2.7.1.74). Catalysed by deoxyadenosine/deoxycytidine kinase: HUB98_21530.
* (R)-S-Lactoylglutathione <=> (R)-Lactate. (R)-S-Lactoylglutathione + H2O <=> Glutathione + (R)-Lactate (R01736, EC 3.1.2.6). Catalysed by hydroxyacylglutathione hydrolase: HUB98_12550.
* O-Acetyl-L-homoserine <=> L-Homoserine. Acetyl-CoA + L-Homoserine <=> CoA + O-Acetyl-L-homoserine (R01776, EC 2.3.1.31). Catalysed by homoserine O-succinyltransferase/O-acetyltransferase: metA.
* O-Acetyl-L-homoserine <=> L-Homocysteine. O-Acetyl-L-homoserine + Thiosulfate + Thioredoxin + H+ <=> L-Homocysteine + Sulfite + Thioredoxin disulfide + Acetate (R02026). Catalysed by cystathionine gamma-synthase: HUB98_25405; O-acetylhomoserine (thiol)-lyase: HUB98_12845.
* Imidazole-4-acetaldehyde <=> Imidazole-4-acetate. Imidazole-4-acetaldehyde + NAD+ + H2O <=> Imidazole-4-acetate + NADH + H+ (R04065, EC 1.2.1.3). Catalysed by aldehyde dehydrogenase (NAD+): HUB98_02765, HUB98_03615.
* D-Mannitol 1-phosphate <=> D-Fructose 6-phosphate. D-Mannitol 1-phosphate + NAD+ <=> D-Fructose 6-phosphate + NADH + H+ (R00758, EC 1.1.1.17). Catalysed by mannitol-1-phosphate 5-dehydrogenase: HUB98_09370, HUB98_10340.
* (S)-Lactaldehyde <=> Methylglyoxal. (S)-Lactaldehyde + NADP+ <=> Methylglyoxal + NADPH + H+ (R02260, EC 1.1.1.283). Catalysed by methylglyoxal/glyoxal reductase: HUB98_16025, HUB98_19470, HUB98_26925.
* (S)-Lactaldehyde <=> Methylglyoxal. (S)-Lactaldehyde + NAD+ <=> Methylglyoxal + NADH + H+ (R10715, EC 1.1.1.6). Catalysed by glycerol dehydrogenase: HUB98_21670.
* Nicotinamide-beta-riboside <=> Nicotinamide. Nicotinamide-beta-riboside + Orthophosphate <=> Nicotinamide + alpha-D-Ribose 1-phosphate (R02294, EC 2.4.2.1). Catalysed by purine-nucleoside phosphorylase: HUB98_06645, HUB98_10015; purine-nucleoside phosphorylase: deoD.
* Nicotinamide-beta-riboside <=> Nicotinamide D-ribonucleotide. Nicotinamide D-ribonucleotide + H2O <=> Nicotinamide-beta-riboside + Orthophosphate (R02323, EC 3.1.3.5). Catalysed by 5'-nucleotidase: HUB98_16675, HUB98_25790; 5'-nucleotidase / UDP-sugar diphosphatase: HUB98_22870.
* Nicotinamide D-ribonucleotide <=> NAD+. ATP + Nicotinamide D-ribonucleotide <=> Diphosphate + NAD+ (R00137, EC 2.7.7.18). Catalysed by nicotinate-nucleotide adenylyltransferase: HUB98_08705.
* L-Rhamnose <=> L-Rhamnulose (R02437, EC 5.3.1.14). Catalysed by L-rhamnose isomerase: rhaA (HUB98_00620).
* L-Rhamnulose <=> L-Rhamnulose 1-phosphate. ATP + L-Rhamnulose <=> ADP + L-Rhamnulose 1-phosphate (R03014, EC 2.7.1.5). Catalysed by rhamnulokinase: HUB98_02890, HUB98_29055.
* L-Rhamnulose 1-phosphate <=> Glycerone phosphate. L-Rhamnulose 1-phosphate <=> Glycerone phosphate + (S)-Lactaldehyde (R02263, EC 4.1.2.19). Catalysed by rhamnulose-1-phosphate aldolase: rhaD.
* Deoxycytidine <=> Deoxyuridine. Deoxycytidine + H2O <=> Deoxyuridine + Ammonia (R02485, EC 3.5.4.5). Catalysed by cytidine deaminase: HUB98_08425, HUB98_26935.
* Deoxyuridine <=> dUMP. ATP + Deoxyuridine <=> ADP + dUMP (R02099, EC 2.7.1.21). Catalysed by thymidine kinase: HUB98_06735.
* Deoxyuridine <=> dUMP. dUMP + H2O <=> Deoxyuridine + Orthophosphate (R02102, EC 3.1.3.5, 3.1.3.-). Catalysed by 5'-nucleotidase: HUB98_16675, HUB98_25790; pyrimidine 5'-nucleotidase: HUB98_23655; 5'-nucleotidase / UDP-sugar diphosphatase: HUB98_22870.
* Deoxyuridine <=> Uracil. Deoxyuridine + Orthophosphate <=> Uracil + 2-Deoxy-D-ribose 1-phosphate (R02484, EC 2.4.2.2, 2.4.2.3, 2.4.2.1). Catalysed by pyrimidine-nucleoside phosphorylase: HUB98_02845; uridine phosphorylase: HUB98_19560; purine-nucleoside phosphorylase: HUB98_06645, HUB98_10015; purine-nucleoside phosphorylase: deoD.
* (R)-S-Lactoylglutathione <=> Methylglyoxal. (R)-S-Lactoylglutathione <=> Glutathione + Methylglyoxal (R02530, EC 4.4.1.5). Catalysed by lactoylglutathione lyase: HUB98_09650, HUB98_22905, HUB98_24850.
* Mannitol <=> D-Mannitol 1-phosphate. Protein N(pi)-phospho-L-histidine + Mannitol <=> Protein histidine + D-Mannitol 1-phosphate (R02704, EC 2.7.1.197). Catalysed by mannitol PTS system EIIA component: HUB98_10345; mannitol PTS system EIICBA or EIICB component: HUB98_10355.
* beta-D-Fructose 6-phosphate <=> alpha-D-Glucose 6-phosphate. alpha-D-Glucose 6-phosphate <=> beta-D-Fructose 6-phosphate (R02740, EC 5.3.1.9). Catalysed by glucose-6-phosphate isomerase: HUB98_23780.
* 2-Deoxy-D-ribose 1-phosphate <=> 2-Deoxy-D-ribose 5-phosphate (R02749, EC 5.4.2.7). Catalysed by phosphopentomutase: deoB.
* 2-Deoxy-D-ribose 5-phosphate <=> D-Glyceraldehyde 3-phosphate. 2-Deoxy-D-ribose 5-phosphate <=> D-Glyceraldehyde 3-phosphate + Acetaldehyde (R01066, EC 4.1.2.4). Catalysed by deoxyribose-phosphate aldolase: deoC (HUB98_02865).
* 2-Deoxy-D-ribose 5-phosphate <=> Deoxyribose. 2-Deoxy-D-ribose 5-phosphate + ADP <=> Deoxyribose + ATP (R02750, EC 2.7.1.15). Catalysed by ribokinase: rbsK.
* 3-Oxoacyl-[acyl-carrier protein] <=> (3R)-3-Hydroxyacyl-[acyl-carrier protein]. (3R)-3-Hydroxyacyl-[acyl-carrier protein] + NADP+ <=> 3-Oxoacyl-[acyl-carrier protein] + NADPH + H+ (R02767, EC 1.1.1.100). Catalysed by 3-oxoacyl-[acyl-carrier protein] reductase: HUB98_02030, HUB98_02725, HUB98_10595, HUB98_11835, HUB98_14695, HUB98_16315, fabG.
* (3R)-3-Hydroxyacyl-[acyl-carrier protein] <=> trans-2,3-Dehydroacyl-[acyl-carrier protein]. (3R)-3-Hydroxyacyl-[acyl-carrier protein] <=> trans-2,3-Dehydroacyl-[acyl-carrier protein] + H2O (R10208, EC 4.2.1.59). Catalysed by 3-hydroxyacyl-[acyl-carrier-protein] dehydratase: fabZ.
* UDP-N-acetylmuramoyl-L-alanine <=> UDP-N-acetylmuramoyl-L-alanyl-D-glutamate. ATP + UDP-N-acetylmuramoyl-L-alanine + D-Glutamate <=> ADP + Orthophosphate + UDP-N-acetylmuramoyl-L-alanyl-D-glutamate (R02783, EC 6.3.2.9). Catalysed by UDP-N-acetylmuramoylalanine--D-glutamate ligase: HUB98_08160.
* UDP-N-acetylmuramoyl-L-alanyl-gamma-D-glutamyl-L-lysine <=> UDPMurNAc(oyl-L-Ala-D-gamma-Glu-L-Lys-D-Ala-D-Ala). ATP + UDP-N-acetylmuramoyl-L-alanyl-gamma-D-glutamyl-L-lysine + D-Alanyl-D-alanine <=> ADP + Orthophosphate + UDPMurNAc(oyl-L-Ala-D-gamma-Glu-L-Lys-D-Ala-D-Ala) (R04573, EC 6.3.2.10). Catalysed by UDP-N-acetylmuramoyl-tripeptide--D-alanyl-D-alanine ligase: HUB98_08170.
* UDPMurNAc(oyl-L-Ala-D-gamma-Glu-L-Lys-D-Ala-D-Ala) <=> MurAc(oyl-L-Ala-D-gamma-Glu-L-Lys-D-Ala-D-Ala)-diphospho-undecaprenol. UDPMurNAc(oyl-L-Ala-D-gamma-Glu-L-Lys-D-Ala-D-Ala) + di-trans,poly-cis-Undecaprenyl phosphate <=> UMP + MurAc(oyl-L-Ala-D-gamma-Glu-L-Lys-D-Ala-D-Ala)-diphospho-undecaprenol (R05629, EC 2.7.8.13). Catalysed by phospho-N-acetylmuramoyl-pentapeptide-transferase: HUB98_08165.
* MurAc(oyl-L-Ala-D-gamma-Glu-L-Lys-D-Ala-D-Ala)-diphospho-undecaprenol <=> Undecaprenyl-diphospho-N-acetylmuramoyl-(N-acetylglucosamine)-L-alanyl-gamma-D-glutamyl-L-lysyl-D-alanyl-D-alanine. MurAc(oyl-L-Ala-D-gamma-Glu-L-Lys-D-Ala-D-Ala)-diphospho-undecaprenol + UDP-N-acetyl-alpha-D-glucosamine <=> Undecaprenyl-diphospho-N-acetylmuramoyl-(N-acetylglucosamine)-L-alanyl-gamma-D-glutamyl-L-lysyl-D-alanyl-D-alanine + UDP (R05662, EC 2.4.1.227). Catalysed by UDP-N-acetylglucosamine--N-acetylmuramyl-(pentapeptide) pyrophosphoryl-undecaprenol N-acetylglucosamine transferase: murG.
* XTP <=> Xanthosine 5'-phosphate. XTP + H2O <=> Xanthosine 5'-phosphate + Diphosphate (R02720, EC 3.6.1.66). Catalysed by XTP/dITP diphosphohydrolase: HUB98_11105.
* Pantetheine <=> Pantetheine 4'-phosphate. ATP + Pantetheine <=> ADP + Pantetheine 4'-phosphate (R02971, EC 2.7.1.33). Catalysed by type I pantothenate kinase: HUB98_25020; type III pantothenate kinase: HUB98_17395.
* 3-Mercaptolactate <=> Mercaptopyruvate. 3-Mercaptolactate + NAD+ <=> Mercaptopyruvate + NADH + H+ (R03104, EC 1.1.1.27). Catalysed by L-lactate dehydrogenase: HUB98_03160, HUB98_19840.
* UDP-N-acetylmuramoyl-L-alanine <=> UDP-N-acetylmuramate. ATP + UDP-N-acetylmuramate + L-Alanine <=> ADP + Orthophosphate + UDP-N-acetylmuramoyl-L-alanine (R03193, EC 6.3.2.8). Catalysed by UDP-N-acetylmuramate--alanine ligase: HUB98_10930.
* O-Acetyl-L-homoserine <=> L-Cystathionine. O-Acetyl-L-homoserine + L-Cysteine <=> L-Cystathionine + Acetate (R03217, EC 2.5.1.48). Catalysed by cystathionine gamma-synthase: HUB98_25405.
* 4-Trimethylammoniobutanal <=> 4-Trimethylammoniobutanoate. 4-Trimethylammoniobutanal + NAD+ + H2O <=> 4-Trimethylammoniobutanoate + NADH + H+ (R03283, EC 1.2.1.3). Catalysed by aldehyde dehydrogenase (NAD+): HUB98_02765, HUB98_03615.
* 3-Hydroxyphenylacetate <=> 3,4-Dihydroxyphenylacetate. 3-Hydroxyphenylacetate + Oxygen + NADH + H+ <=> 3,4-Dihydroxyphenylacetate + NAD+ + H2O (R03299, EC 1.14.14.9). Catalysed by 4-hydroxyphenylacetate 3-monooxygenase: HUB98_04515.
* 2-Carboxy-2,5-dihydro-5-oxofuran-2-acetate <=> 2-Oxo-2,3-dihydrofuran-5-acetate. 2-Carboxy-2,5-dihydro-5-oxofuran-2-acetate <=> 2-Oxo-2,3-dihydrofuran-5-acetate + CO2 (R03470, EC 4.1.1.44). Catalysed by 4-carboxymuconolactone decarboxylase: HUB98_25835.
* 2',3'-Cyclic AMP <=> 3'-AMP. 2',3'-Cyclic AMP + H2O <=> 3'-AMP (R03537, EC 3.1.4.16). Catalysed by 2',3'-cyclic-nucleotide 2'-phosphodiesterase / 3'-nucleotidase: HUB98_16300, HUB98_19725, HUB98_22025; 2',3'-cyclic-nucleotide 2'-phosphodiesterase: HUB98_28360.
* 3'-AMP <=> Adenosine. 3'-AMP + H2O <=> Adenosine + Orthophosphate (R01562, EC 3.1.3.6). Catalysed by 2',3'-cyclic-nucleotide 2'-phosphodiesterase / 3'-nucleotidase: HUB98_16300, HUB98_19725, HUB98_22025.
* 2',3'-Cyclic UMP <=> 3'-UMP. 2',3'-Cyclic UMP + H2O <=> 3'-UMP (R03538, EC 3.1.4.16). Catalysed by 2',3'-cyclic-nucleotide 2'-phosphodiesterase / 3'-nucleotidase: HUB98_16300, HUB98_19725, HUB98_22025; 2',3'-cyclic-nucleotide 2'-phosphodiesterase: HUB98_28360.
* 3'-UMP <=> Uridine. 3'-UMP + H2O <=> Uridine + Orthophosphate (R01877, EC 3.1.3.6). Catalysed by 2',3'-cyclic-nucleotide 2'-phosphodiesterase / 3'-nucleotidase: HUB98_16300, HUB98_19725, HUB98_22025.
* Carbamate <=> Carbamoyl phosphate. ATP + Carbamate <=> ADP + Carbamoyl phosphate (R01395, EC 6.3.5.5). Catalysed by carbamoyl-phosphate synthase large subunit: carB; carbamoyl-phosphate synthase small subunit: carA.
* L-Selenocysteine <=> L-Alanine + Hydrogen selenide. L-Selenocysteine + Reduced acceptor <=> Hydrogen selenide + L-Alanine + Acceptor (R03599, EC 4.4.1.16). Catalysed by cysteine desulfurase / selenocysteine lyase: HUB98_25745.
* Glutaminyl-tRNA <=> L-Glutamine. ATP + L-Glutamine + tRNA(Gln) <=> AMP + Diphosphate + Glutaminyl-tRNA (R03652, EC 6.1.1.18). Catalysed by glutaminyl-tRNA synthetase: HUB98_14675.
* Phylloquinone <=> Phylloquinol. Phylloquinone + NADH + H+ <=> Phylloquinol + NAD+ (R03816, EC 1.6.5.2). Catalysed by NAD(P)H dehydrogenase (quinone): HUB98_15055, HUB98_20365; NAD(P)H dehydrogenase (quinone): HUB98_08875.
* Glutaminyl-tRNA <=> L-Glutamyl-tRNA(Gln). Glutaminyl-tRNA + L-Glutamate + Orthophosphate + ADP <=> L-Glutamyl-tRNA(Gln) + L-Glutamine + ATP + H2O (R03905, EC 6.3.5.7). Catalysed by aspartyl-tRNA(Asn)/glutamyl-tRNA(Gln) amidotransferase subunit A: gatA (HUB98_12520); aspartyl-tRNA(Asn)/glutamyl-tRNA(Gln) amidotransferase subunit B: gatB (HUB98_12515); aspartyl-tRNA(Asn)/glutamyl-tRNA(Gln) amidotransferase subunit C: gatC (HUB98_12525).
* L-Glutamyl-tRNA(Gln) <=> L-Glutamate. ATP + L-Glutamate + tRNA(Gln) <=> AMP + Diphosphate + L-Glutamyl-tRNA(Gln) (R03651, EC 6.1.1.24). Catalysed by nondiscriminating glutamyl-tRNA synthetase: HUB98_13790.
* 2',3'-Cyclic CMP <=> 3'-CMP. 2',3'-Cyclic CMP + H2O <=> 3'-CMP (R03929, EC 3.1.4.16). Catalysed by 2',3'-cyclic-nucleotide 2'-phosphodiesterase / 3'-nucleotidase: HUB98_16300, HUB98_19725, HUB98_22025; 2',3'-cyclic-nucleotide 2'-phosphodiesterase: HUB98_28360.
* 3'-CMP <=> Cytidine. 3'-CMP + H2O <=> Cytidine + Orthophosphate (R02370, EC 3.1.3.6). Catalysed by 2',3'-cyclic-nucleotide 2'-phosphodiesterase / 3'-nucleotidase: HUB98_16300, HUB98_19725, HUB98_22025.
* alpha-D-Galactosyl-(1->4)-beta-D-galactosyl-(1->4)-beta-D-glucosyl-(1<->1)-ceramide <=> Lactosylceramide. alpha-D-Galactosyl-(1->4)-beta-D-galactosyl-(1->4)-beta-D-glucosyl-(1<->1)-ceramide + H2O <=> D-Galactose + Lactosylceramide (R03618, EC 3.2.1.22). Catalysed by alpha-galactosidase: HUB98_18400; alpha-galactosidase: HUB98_01360, HUB98_21280, HUB98_23545.
* 5-Hydroxyindoleacetaldehyde <=> 5-Hydroxyindoleacetate. 5-Hydroxyindoleacetaldehyde + NAD+ + H2O <=> 5-Hydroxyindoleacetate + H+ + NADH (R04903, EC 1.2.1.3). Catalysed by aldehyde dehydrogenase (NAD+): HUB98_02765, HUB98_03615.
* L-Selenocysteine <=> L-Selenocystathionine. O-Phosphorylhomoserine + L-Selenocysteine <=> L-Selenocystathionine + Orthophosphate (R04944, EC 2.5.1.48). Catalysed by cystathionine gamma-synthase: HUB98_25405.
* L-Selenocystathionine <=> Selenohomocysteine. L-Selenocystathionine + H2O <=> Selenohomocysteine + Ammonia + Pyruvate (R04941, EC 4.4.1.13). Catalysed by cysteine-S-conjugate beta-lyase: HUB98_25410; cysteine-S-conjugate beta-lyase: HUB98_07860, HUB98_22400.
* Selenohomocysteine <=> L-Selenomethionine. Selenohomocysteine + 5-Methyltetrahydropteroyltri-L-glutamate <=> L-Selenomethionine + Tetrahydropteroyltri-L-glutamate (R09365, EC 2.1.1.13, 2.1.1.14). Catalysed by 5-methyltetrahydrofolate--homocysteine methyltransferase: metH; 5-methyltetrahydropteroyltriglutamate--homocysteine methyltransferase: metE; methionine synthase / methylenetetrahydrofolate reductase (NADH): HUB98_07530.
* L-Selenomethionine <=> Selenomethionyl-tRNA(Met). ATP + L-Selenomethionine + tRNA(Met) <=> AMP + Diphosphate + Selenomethionyl-tRNA(Met) (R04773, EC 6.1.1.10). Catalysed by methionyl-tRNA synthetase: metG (HUB98_06960).
* L-Selenocysteine <=> L-Selenocystathionine. O-Succinyl-L-homoserine + L-Selenocysteine <=> L-Selenocystathionine + Succinate (R04946, EC 2.5.1.48). Catalysed by cystathionine gamma-synthase: HUB98_25405.
* D-Urobilinogen <=> Bilirubin beta-diglucuronide. Bilirubin beta-diglucuronide + 2 H2O + 3 Reduced acceptor <=> D-Urobilinogen + 2 D-Glucuronate + 3 Acceptor (R04979, EC 3.2.1.31). Catalysed by beta-glucuronidase: uidA.
* 2',3'-Cyclic GMP <=> Guanosine 3'-phosphate. 2',3'-Cyclic GMP + H2O <=> Guanosine 3'-phosphate (R05135, EC 3.1.4.16). Catalysed by 2',3'-cyclic-nucleotide 2'-phosphodiesterase / 3'-nucleotidase: HUB98_16300, HUB98_19725, HUB98_22025; 2',3'-cyclic-nucleotide 2'-phosphodiesterase: HUB98_28360.
* Guanosine 3'-phosphate <=> Guanosine. Guanosine 3'-phosphate + H2O <=> Guanosine + Orthophosphate (R02148, EC 3.1.3.6). Catalysed by 2',3'-cyclic-nucleotide 2'-phosphodiesterase / 3'-nucleotidase: HUB98_16300, HUB98_19725, HUB98_22025.
* trans-3-Chloroacrylic acid <=> trans-3-Chloroallyl aldehyde. trans-3-Chloroallyl aldehyde + H2O <=> trans-3-Chloroacrylic acid + 2 H+ (R05237, EC 1.2.1.3). Catalysed by aldehyde dehydrogenase (NAD+): HUB98_02765, HUB98_03615.
* trans-3-Chloroallyl aldehyde <=> trans-3-Chloro-2-propene-1-ol. trans-3-Chloro-2-propene-1-ol + NAD+ <=> trans-3-Chloroallyl aldehyde + NADH + H+ (R05233, EC 1.1.1.1). Catalysed by acetaldehyde dehydrogenase / alcohol dehydrogenase: adhE; alcohol dehydrogenase, propanol-preferring: adhP.
* cis-3-Chloroacrylic acid <=> cis-3-Chloroallyl aldehyde. cis-3-Chloroallyl aldehyde + H2O <=> cis-3-Chloroacrylic acid + 2 H+ (R05238, EC 1.2.1.3). Catalysed by aldehyde dehydrogenase (NAD+): HUB98_02765, HUB98_03615.
* cis-3-Chloroallyl aldehyde <=> cis-3-Chloro-2-propene-1-ol. cis-3-Chloro-2-propene-1-ol + NAD+ <=> cis-3-Chloroallyl aldehyde + NADH + H+ (R05234, EC 1.1.1.1). Catalysed by acetaldehyde dehydrogenase / alcohol dehydrogenase: adhE; alcohol dehydrogenase, propanol-preferring: adhP.
* Chloroacetic acid <=> Chloroacetaldehyde. Chloroacetaldehyde + NAD+ + H2O <=> Chloroacetic acid + NADH + H+ (R05286, EC 1.2.1.3). Catalysed by aldehyde dehydrogenase (NAD+): HUB98_02765, HUB98_03615.
* 4-Chlorocatechol <=> 5-Chloro-2-hydroxymuconic semialdehyde. 4-Chlorocatechol + Oxygen <=> 5-Chloro-2-hydroxymuconic semialdehyde (R05406, EC 1.13.11.2). Catalysed by catechol 2,3-dioxygenase: HUB98_23300.
* L-Allothreonine <=> Glycine. L-Allothreonine <=> Glycine + Acetaldehyde (R06171, EC 4.1.2.48). Catalysed by threonine aldolase: HUB98_01015.
* (R)-Lipoate <=> Lipoyl-AMP. ATP + (R)-Lipoate <=> Diphosphate + Lipoyl-AMP (R07770, EC 6.3.1.20). Catalysed by lipoate---protein ligase: HUB98_23880.
* 1D-chiro-Inositol <=> 1-Keto-D-chiro-inositol. 1D-chiro-Inositol + NAD+ <=> 1-Keto-D-chiro-inositol + NADH + H+ (R09951, EC 1.1.1.369). Catalysed by myo-inositol 2-dehydrogenase / D-chiro-inositol 1-dehydrogenase: HUB98_15295, iolG.
* scyllo-Inositol <=> 2,4,6/3,5-Pentahydroxycyclohexanone. scyllo-Inositol + NADP+ <=> 2,4,6/3,5-Pentahydroxycyclohexanone + NADPH + H+ (R09954, EC 1.1.1.-). Catalysed by scyllo-inositol 2-dehydrogenase (NADP+): HUB98_02915.
* Linamarin <=> Acetone cyanohydrin. Linamarin + H2O <=> Acetone cyanohydrin + beta-D-Glucose (R10040, EC 3.2.1.21). Catalysed by beta-glucosidase: bglX, HUB98_07410, HUB98_11685, HUB98_15000, HUB98_18220, HUB98_18285, HUB98_25555; beta-glucosidase: HUB98_12900.
* Maltose 6'-phosphate <=> Maltose. Maltose 6'-phosphate + H2O <=> Maltose + Orthophosphate (R10486, EC 3.1.3.90). Catalysed by maltose 6'-phosphate phosphatase: HUB98_18475.
* Propane-1,2-diol <=> Hydroxyacetone. Propane-1,2-diol + NAD+ <=> Hydroxyacetone + NADH + H+ (R10717, EC 1.1.1.6). Catalysed by glycerol dehydrogenase: HUB98_21670.
* (S)-2-Aminobutanoate <=> 2-Oxobutanoate. (S)-2-Aminobutanoate + 2-Oxoglutarate <=> 2-Oxobutanoate + L-Glutamate (R10991, EC 2.6.1.42). Catalysed by branched-chain amino acid aminotransferase: ilvE, HUB98_12760.
* (R)-Lipoate <=> Enzyme N6-(lipoyl)lysine. ATP + (R)-Lipoate + [Lipoyl-carrier protein]-L-lysine <=> Protein N6-(lipoyl)lysine + AMP + Diphosphate (R11143, EC 6.3.1.20). Catalysed by lipoate---protein ligase: HUB98_23880.
* Isomaltose <=> D-Glucose. Isomaltose + H2O <=> alpha-D-Glucose + D-Glucose (R01718, EC 3.2.1.10). Catalysed by oligo-1,6-glucosidase: HUB98_00050.
* Acyl-[acyl-carrier protein] <=> Acyl phosphate. Acyl-[acyl-carrier protein] + Orthophosphate <=> Acyl phosphate + Acyl-carrier protein (R12240, EC 2.3.1.274). Catalysed by phosphate acyltransferase: plsX (HUB98_27775).
* (R)-Lipoate <=> Lipoylprotein. ATP + (R)-Lipoate + Glycine cleavage system H <=> Lipoylprotein + AMP + Diphosphate (R12433, EC 6.3.1.20). Catalysed by lipoate---protein ligase: HUB98_23880.
* Dihydrolipoate <=> Dihydrolipoyl-AMP. ATP + Dihydrolipoate <=> Dihydrolipoyl-AMP + Diphosphate (R12434). Catalysed by lipoate---protein ligase: HUB98_23880.
* Daidzin <=> Daidzein. Daidzin + H2O <=> Daidzein + beta-D-Glucose (R13051, EC 3.2.1.21). Catalysed by beta-glucosidase: bglX, HUB98_07410, HUB98_11685, HUB98_15000, HUB98_18220, HUB98_18285, HUB98_25555; beta-glucosidase: HUB98_12900.
* Acyl-[acyl-carrier protein] + Malonyl-[acyl-carrier protein] <=> 3-Oxoacyl-[acyl-carrier protein] + CO2 + Acyl-carrier protein (R02768, EC 2.3.1.179). Catalysed by 3-oxoacyl-[acyl-carrier-protein] synthase II: fabF.

[Other genes on the map]
* atpB (HUB98_14400): F0F1 ATP synthase subunit A [K02108]
* atpF (HUB98_14390): F0F1 ATP synthase subunit B [K02109]
* atpE (HUB98_14395): F0F1 ATP synthase subunit C [K02110]
* HUB98_14380: F0F1 ATP synthase subunit alpha [K02111; EC 7.1.2.2, 7.2.2.1]
* atpD (HUB98_14370): F0F1 ATP synthase subunit beta [K02112; EC 7.1.2.2, 7.2.2.1]
* HUB98_14385: F0F1 ATP synthase subunit delta [K02113]
* HUB98_14365: F0F1 ATP synthase subunit epsilon [K02114]
* HUB98_14375: F0F1 ATP synthase subunit gamma [K02115]
* ctaD (HUB98_20250): cytochrome c oxidase subunit I [K02274; EC 7.1.1.9]
* coxB (HUB98_20245): cytochrome c oxidase subunit II [K02275; EC 7.1.1.9]
* HUB98_25285: cytochrome C oxidase subunit II [K02275; EC 7.1.1.9]
* HUB98_20255: cytochrome (ubi)quinol oxidase subunit III [K02276; EC 7.1.1.9]
* HUB98_20260: cytochrome C oxidase subunit IV family protein [K02277; EC 7.1.1.9]
* cyoC (HUB98_12880): cytochrome o ubiquinol oxidase subunit III [K02299]
* cyoD (HUB98_12875): cytochrome o ubiquinol oxidase subunit IV [K02300]
* fucU (HUB98_27560): L-fucose mutarotase [K02431; EC 5.1.3.29]
* nagB (HUB98_11185): glucosamine-6-phosphate deaminase [K02564; EC 3.5.99.6]
* HUB98_07645: transglycosylase domain-containing protein [K03693]
* HUB98_11735: NAD(P)/FAD-dependent oxidoreductase [K03885; EC 1.6.5.9]
* HUB98_11820: NAD(P)/FAD-dependent oxidoreductase [K03885; EC 1.6.5.9]
* HUB98_15775: NAD(P)/FAD-dependent oxidoreductase [K03885; EC 1.6.5.9]
* HUB98_04880: ubiquinol-cytochrome c reductase iron-sulfur subunit [K03886; EC 7.1.1.8]
* HUB98_04875: cytochrome b6 [K03887; EC 7.1.1.8]
* HUB98_04870: c-type cytochrome [K03888; EC 7.1.1.8]
* HUB98_11915: penicillin-binding protein 2 [K05515; EC 3.4.16.4]
* HUB98_05210: D-alanyl-D-alanine carboxypeptidase [K07258; EC 3.4.16.4]
* HUB98_06640: D-alanyl-D-alanine carboxypeptidase [K07258; EC 3.4.16.4]
* HUB98_16935: D-alanyl-D-alanine carboxypeptidase [K07258; EC 3.4.16.4]
* HUB98_17500: D-alanyl-D-alanine carboxypeptidase [K07258; EC 3.4.16.4]
* HUB98_00495: M15 family metallopeptidase [K07260; EC 3.4.17.14]
* HUB98_20140: M15 family metallopeptidase [K07260; EC 3.4.17.14]
* HUB98_20615: M15 family metallopeptidase [K07260; EC 3.4.17.14]
* HUB98_08180: stage V sporulation protein D [K08384]
* HUB98_08185: PASTA domain-containing protein [K08384]
* crtI (HUB98_14510): phytoene desaturase [K10210; EC 1.14.99.44]
* HUB98_04135: PBP1A family penicillin-binding protein [K12555; EC 2.4.99.28, 3.4.16.4]
* HUB98_24055: PBP1A family penicillin-binding protein [K12555; EC 2.4.99.28, 3.4.16.4]
* HUB98_21005: DoxX family membrane protein [K16937; EC 1.8.5.2]
* HUB98_17615: PBP1A family penicillin-binding protein [K21464; EC 2.4.99.28, 3.4.16.4]
* HUB98_11920: penicillin-binding protein 2 [K21465]

[Modules complete in this genome]
* Lysine biosynthesis, DAP dehydrogenase pathway, aspartate => lysine (M00526)
* Lysine biosynthesis, DAP aminotransferase pathway, aspartate => lysine (M00527)
* Valine/isoleucine biosynthesis, pyruvate => valine / 2-oxobutanoate => isoleucine (M00019)
* Serine biosynthesis, glycerate-3P => serine (M00020)
* Cysteine biosynthesis, serine => cysteine (M00021)
* Shikimate pathway, phosphoenolpyruvate + erythrose-4P => chorismate (M00022)
* Riboflavin biosynthesis, plants and bacteria, GTP => riboflavin/FMN/FAD (M00125)
* C10-C20 isoprenoid biosynthesis, bacteria (M00364)
* Histidine biosynthesis, PRPP => histidine (M00026)
* Ornithine biosynthesis, glutamate => ornithine (M00028)
* Pyrimidine degradation, uracil => beta-alanine, thymine => 3-aminoisobutanoate (M00046)
* De novo purine biosynthesis, PRPP + glutamine => IMP (M00048)
* Adenine ribonucleotide biosynthesis, IMP => ADP,ATP (M00049)
* Guanine ribonucleotide biosynthesis, IMP => GDP,GTP (M00050)
* Pyrimidine ribonucleotide biosynthesis, UMP => UDP/UTP,CDP/CTP (M00052)
* Deoxyribonucleotide biosynthesis, ADP/GDP/CDP/UDP => dATP/dGTP/dCTP/dUTP (M00053)
* Methionine salvage pathway (M00034)
* beta-Oxidation, acyl-CoA synthesis (M00086)
* Polyamine biosynthesis, arginine => agmatine => putrescine => spermidine (M00133)
* Formaldehyde assimilation, ribulose monophosphate pathway (M00345)
* Citrate cycle, first carbon oxidation, oxaloacetate => 2-oxoglutarate (M00010)
* Citrate cycle, second carbon oxidation, 2-oxoglutarate => oxaloacetate (M00011)
* Glycolysis, core module involving three-carbon compounds (M00002)
* Pentose phosphate pathway (Pentose phosphate cycle) (M00004)
* PRPP biosynthesis, ribose-5P => PRPP (M00005)
* Pentose phosphate pathway, oxidative phase, glucose-6P => ribulose-5P (M00006)
* Glycolysis (Embden-Meyerhof pathway), glucose => pyruvate (M00001)
* NAD biosynthesis, aspartate => quinolinate => NAD (M00115)
* Pantothenate biosynthesis, valine/L-aspartate => pantothenate (M00119)
* Pentose phosphate pathway, non-oxidative phase, fructose-6P => ribose-5P (M00007)
* Citrate cycle (TCA cycle, Krebs cycle) (M00009)
* Proline biosynthesis, glutamate => proline (M00015)
* Methionine biosynthesis, aspartate => homoserine => methionine (M00017)
* Threonine biosynthesis, aspartate => homoserine => threonine (M00018)
* Coenzyme A biosynthesis, pantothenate => CoA (M00120)
* Cobalamin biosynthesis, cobyrinate a,c-diamide => cobalamin (M00122)
* C5 isoprenoid biosynthesis, non-mevalonate pathway (M00096)
* Cytochrome bc1 complex respiratory unit (M00151)
* Cytochrome c oxidase, prokaryotes (M00155)
* UDP-Glc biosynthesis, Glc => UDP-Glc (M00549)
* Glycine cleavage system (M00621)
* Galactose degradation, Leloir pathway, galactose => alpha-D-glucose-1P (M00632)
* UDP-Gal biosynthesis, Gal => UDP-Gal (M00554)
* Isoleucine biosynthesis, threonine => 2-oxobutanoate => isoleucine (M00570)
* Galacturonate degradation, bacteria, galacturonate => pyruvate + glyceraldehyde-3P (M00631)
* F-type ATPase, prokaryotes and chloroplasts (M00157)
* Phosphate acetyltransferase-acetate kinase pathway, acetyl-CoA => acetate (M00579)
* Pentose phosphate pathway, archaea, fructose-6P => ribose-5P (M00580)
* Leucine biosynthesis, 2-oxoisovalerate => 2-oxoisocaproate (M00432)
* Fatty acid biosynthesis, initiation (M00082)
* Fatty acid biosynthesis, elongation (M00083)
* CAM (Crassulacean acid metabolism), dark (M00168)
* Pyruvate oxidation, pyruvate => acetyl-CoA (M00307)
* Phosphatidylethanolamine (PE) biosynthesis, PA => PS => PE (M00093)
* Arginine biosynthesis, ornithine => arginine (M00844)
* dTDP-L-Rha biosynthesis, Glc-1P => dTDP-L-Rha (M00793)
* Glycogen biosynthesis, glucose-1P => glycogen/starch (M00854)
* Lipoic acid biosynthesis, plants and bacteria, octanoyl-ACP => dihydrolipoyl-E2/H (M00881)
* Molybdenum cofactor biosynthesis, GTP => molybdenum cofactor (M00880)
* Pyrimidine deoxyribonucleotide biosynthesis, UDP => dTTP (M00938)
* Staphylopine biosynthesis, L-histidine => staphylopine (M00949)
* Proline degradation, proline => glutamate (M00970)
* Proline metabolism (M00972)
* Heme biosynthesis, bacteria, glutamyl-tRNA => coproporphyrin III => heme (M00926)
* UDP-GlcNAc biosynthesis, prokaryotes, Fru-6P => UDP-GlcNAc (M00909)
* Pyridoxal phosphate biosynthesis, R5P + glyceraldehyde-3P + glutamine => pyridoxal-P (M00916)
* Thiamine salvage pathway, HMP/HET => TMP (M00899)
* UDP-MurNAc biosynthesis, Fru-6P => UDP-MurNAc (M00995)
* PreQ1 biosynthesis, GTP => 7-Aminomethyl-7-deazaguanine (M00988)

[Related pathways]
* Glycolysis / Gluconeogenesis; Citrate cycle (TCA cycle); Pentose phosphate pathway; Pentose and glucuronate interconversions; Fructose and mannose metabolism; Galactose metabolism; Ascorbate and aldarate metabolism; Fatty acid biosynthesis; Fatty acid degradation; Mycolic acid biosynthesis; Ubiquinone and other terpenoid-quinone biosynthesis; Oxidative phosphorylation; Arginine biosynthesis; Purine metabolism; Pyrimidine metabolism; Alanine, aspartate and glutamate metabolism; Glycine, serine and threonine metabolism; Monobactam biosynthesis; Cysteine and methionine metabolism; Valine, leucine and isoleucine degradation; Valine, leucine and isoleucine biosynthesis; Lysine biosynthesis; Lysine degradation; Arginine and proline metabolism; Carbapenem biosynthesis; Histidine metabolism; Tyrosine metabolism; Phenylalanine metabolism; Benzoate degradation; Tryptophan metabolism; Phenylalanine, tyrosine and tryptophan biosynthesis; Novobiocin biosynthesis; beta-Alanine metabolism; Taurine and hypotaurine metabolism; Selenocompound metabolism; Cyanoamino acid metabolism; D-Amino acid metabolism; Glutathione metabolism; Starch and sucrose metabolism; Other glycan degradation; Amino sugar and nucleotide sugar metabolism; Streptomycin biosynthesis; Polyketide sugar unit biosynthesis; Acarbose and validamycin biosynthesis; O-Antigen nucleotide sugar biosynthesis; O-Antigen repeat unit biosynthesis; Exopolysaccharide biosynthesis; Peptidoglycan biosynthesis; Teichoic acid biosynthesis; Glycerolipid metabolism; Inositol phosphate metabolism; Glycerophospholipid metabolism; Sphingolipid metabolism; Pyruvate metabolism; Dioxin degradation; Xylene degradation; Chloroalkane and chloroalkene degradation; Naphthalene degradation; Aminobenzoate degradation; Glyoxylate and dicarboxylate metabolism; Nitrotoluene degradation; Propanoate metabolism; Styrene degradation; Butanoate metabolism; C5-Branched dibasic acid metabolism; One carbon pool by folate; Methane metabolism; Carbon fixation by Calvin cycle; Other carbon fixation pathways; Thiamine metabolism; Riboflavin metabolism; Vitamin B6 metabolism; Nicotinate and nicotinamide metabolism; Pantothenate and CoA biosynthesis; Biotin metabolism; Lipoic acid metabolism; Folate biosynthesis; Porphyrin metabolism; Terpenoid backbone biosynthesis; Carotenoid biosynthesis; Nitrogen metabolism; Sulfur metabolism; Degradation of flavonoids; Biosynthesis of various other secondary metabolites; Biosynthesis of various plant secondary metabolites
